1-butanol autotrophic biosynthesis (engineered) in an organism or community that the file does not name
Subsystem of output_orthofinder_from_CFT073 (PaulineGHG/aucomana), a genome-scale metabolic model of an organism or community that the file does not name. It holds 5 reactions and 8 genes.

1. Enolase
   2-phospho-D-glycerate <-> H2O + phosphoenolpyruvate  (cytosol)
   Genes: SF2794

2. Pyruvate kinase I
   H+ + phosphoenolpyruvate + ADP -> pyruvate + ATP  (cytosol)
   Genes: (SF1705) or (SF1864)

3. Pyruvate dehydrogenase (cytochrome)
   pyruvate + CoA + NAD+ -> acetyl-CoA + CO2 + NADH  (cytosol)
   Genes: SF0826

4. Probable phosphoglycerate mutase 2
   2-phospho-D-glycerate <-> 3-phospho-D-glycerate  (cytosol)
   Genes: (SF3651) or (SF4427) or (SF0549)

5. Phosphoglycerate kinase
   3-phospho-D-glycerate + ATP <-> 3-phospho-D-glyceroyl phosphate + ADP  (cytosol)
   Genes: SF2911